One subsystem of 2775506928_genes (wtscott31/megasphaera-mjr8396c-gem), a genome-scale metabolic model of an organism or community that the file does not name: 13 reactions and 5 genes.

reaction | equation | compartment | EC | gene rule | PMID
Adenosine:phosphate alpha-D-ribosyltransferase | Phosphate + Adenosine <-> Adenine + Ribose 1-phosphate | cytosol | 2.4.2.1 | 2776382873 or 2776383271 | -
Deoxyadenosine:orthophosphate ribosyltransferase | Phosphate + Deoxyadenosine <-> Adenine + deoxyribose-1-phosphate | cytosol | 2.4.2.1 | 2776382873 or 2776383271 | -
Deoxyguanosine:orthophosphate ribosyltransferase | Phosphate + Deoxyguanosine <-> Guanine + deoxyribose-1-phosphate | cytosol | 2.4.2.2, 2.4.2.4 | 2776381847 or 2776382873 or 2776383271 | -
GMP:diphosphate 5-phospho-alpha-D-ribosyltransferase | PRPP + Guanine -> PPi + H+ + GMP | cytosol | 2.4.2.8 | 2776381555 | -
guanosine:phosphate alpha-D-ribosyltransferase | Phosphate + Guanosine <-> Ribose 1-phosphate + Guanine | cytosol | 2.4.2.1 | 2776382873 or 2776383271 | -
inosine:phosphate alpha-D-ribosyltransferase | Phosphate + Inosine <-> Ribose 1-phosphate + HYXN | cytosol | 2.4.2.1 | 2776382873 or 2776383271 | -
Deoxyinosine:orthophosphate ribosyltransferase | Phosphate + Deoxyinosine <-> HYXN + deoxyribose-1-phosphate | cytosol | 2.4.2.2, 2.4.2.4 | 2776381847 or 2776382873 or 2776383271 | -
deoxyuridine:orthophosphate 2-deoxy-D-ribosyltransferase | Phosphate + Deoxyuridine <-> Uracil + deoxyribose-1-phosphate | cytosol | 2.4.2.2, 2.4.2.4 | 2776381847 or 2776382873 or 2776383271 | -
purine-nucleoside:phosphate ribosyltransferase | Phosphate + Nebularine <-> Ribose 1-phosphate + Purine | cytosol | 2.4.2.1 | 2776382873 or 2776383271 | -
N-Ribosylnicotinamide:orthophosphate ribosyltransferase | Phosphate + N-Ribosylnicotinamide -> H+ + Ribose 1-phosphate + Nicotinamide | cytosol | 2.4.2.1 | 2776382873 or 2776383271 | -
Nicotinate D-ribonucleoside:orthophosphate ribosyltransferase | Phosphate + Nicotinate D-ribonucleoside -> H+ + Ribose 1-phosphate + Niacin | cytosol | 2.4.2.1 | 2776382873 or 2776383271 | -
Xanthosine:orthophosphate ribosyltransferase | Phosphate + Xanthosine -> Ribose 1-phosphate + XAN | cytosol | 2.4.2.1 | 2776382873 or 2776383271 | -
XMP:pyrophosphate phosphoribosyltransferase | PRPP + XAN -> PPi + H+ + XMP | cytosol | 2.4.2.8 | 2776381555 or 2776381891 | -

Genes: 2776381555, 2776382873, 2776383271, 2776381847, 2776381891

Subsystem: xanthine and xanthosine salvage